One subsystem of GCA_002925905.1 (dienerlab/2026_strain_course), a genome-scale metabolic model of an organism or community that the file does not name: 12 reactions and 3 genes.

reaction | equation | compartment | EC | gene rule | PMID
ATP:adenosine 5'-phosphotransferase | ATP + Adenosine → H+ + AMP + ADP | cytosol | 2.7.1.74 | - | -
ATP:thymidine 5'-phosphotransferase | ATP + Thymidine → H+ + ADP + dTMP | cytosol | 2.7.1.145, 2.7.1.21 | PRDB01000002_1_224 | -
TMDSf | 5-10-Methylenetetrahydrofolate + dUMP + FMNH2 ⇌ H+ + FMN + Tetrahydrofolate + dTMP | cytosol | 2.1.1.45 | PRDB01000015_1_130 | -
ATP:deoxycitidine 5'-phosphotransferase | ATP + Deoxycytidine → H+ + ADP + dCMP | cytosol | 2.7.1.74 | - | -
Cytidine aminohydrolase | H2O + H+ + Cytidine → NH3 + Uridine | cytosol | 3.5.4.5 | PRDB01000009_1_201 | -
NTP:deoxycitidine 5'-phosphotransferase | NTP + Deoxycytidine → H+ + NDP + dCMP | cytosol | 2.7.1.74 | - | -
Deoxycytidine aminohydrolase | H2O + H+ + Deoxycytidine → NH3 + Deoxyuridine | cytosol | 3.5.4.5 | PRDB01000009_1_201 | -
ATP:deoxyuridine 5'-phosphotransferase | ATP + Deoxyuridine → H+ + ADP + dUMP | cytosol | 2.7.1.145, 2.7.1.21 | PRDB01000002_1_224 | -
5,10-Methylenetetrahydrofolate:dUMP C-methyltransferase | 5-10-Methylenetetrahydrofolate + dUMP → Dihydrofolate + dTMP | cytosol | 2.1.1.45 | PRDB01000015_1_130 | -
ATP:deoxynucleoside 5'-phosphotransferase | ATP + Deoxynucleoside ⇌ ADP + Deoxynucleoside 5'-phosphate | cytosol | 2.7.1.145, 2.7.1.21 | PRDB01000002_1_224 | -
5'-deoxy-5-fluorocytidine aminohydrolase | H2O + H+ + 5'-Deoxy-5-fluorocytidine → NH3 + Doxifluridine | cytosol | 3.5.4.5 | PRDB01000009_1_201 | -
ATP:5-fluorodeoxyuridine 5'-phosphotransferase | ATP + Floxuridine → ADP + 5-Fluorodeoxyuridine monophosphate | cytosol | 2.7.1.145, 2.7.1.21 | PRDB01000002_1_224 | -

Genes: PRDB01000002_1_224, PRDB01000009_1_201, PRDB01000015_1_130

Subsystem: pyrimidine deoxyribonucleosides salvage